Pentose phosphate pathway in Mycoplasmopsis bovis PG45
Subsystem of KBase model GCF_000183385.1, a genome-scale metabolic model of Mycoplasmopsis bovis PG45. It holds 10 reactions and 7 genes.
The model file names no subsystems; reactions are grouped by the subsystem or pathway that their identifiers have in BiGG, VMH, KEGG or MetaCyc, so a group may be only a fragment of its pathway.

reaction | equation | compartment | EC | gene rule | PMID
rxn01986_c0: 2-Deoxy-D-ribose 1-phosphate 1,5-phosphomutase | deoxyribose-1-phosphate <-> deoxyribose-5-phosphate | cytosol | 5.4.2.7 | MBOVPG45_RS01845 | -
rxn00784_c0: 2-deoxy-D-ribose-5-phosphate acetaldehyde-lyase (D-glyceraldehyde-3-phosphate-forming) | deoxyribose-5-phosphate <-> Acetaldehyde + Glyceraldehyde3-phosphate | cytosol | 4.1.2.4 | deoC | -
rxn01200_c0: Sedoheptulose-7-phosphate:D-glyceraldehyde-3-phosphate glycolaldehyde transferase | Glyceraldehyde3-phosphate + Sedoheptulose7-phosphate <-> ribose-5-phosphate + D-Xylulose5-phosphate | cytosol | 2.2.1.1 | MBOVPG45_RS03215 | -
rxn00777_c0: D-ribose-5-phosphate aldose-ketose-isomerase | ribose-5-phosphate <-> D-Ribulose5-phosphate | cytosol | 5.3.1.6 | MBOVPG45_RS00595 | -
rxn01116_c0: D-Ribulose-5-phosphate 3-epimerase | D-Ribulose5-phosphate <-> D-Xylulose5-phosphate | cytosol | 5.1.3.1 | MBOVPG45_RS03105 | -
rxn01187_c0: D-Xylulose 5-phosphate D-glyceraldehyde-3-phosphate-lyase (adding phosphate; acetyl-phosphate-forming) | Phosphate + D-Xylulose5-phosphate -> H2O + Glyceraldehyde3-phosphate + Acetylphosphate | cytosol | 4.1.2.22, 4.1.2.9 | MBOVPG45_RS00650 | -
rxn00770_c0: ATP:D-ribose-5-phosphate diphosphotransferase | ATP + ribose-5-phosphate <-> AMP + H+ + PRPP | cytosol | 2.7.6.1 | MBOVPG45_RS03235 | -
rxn00778_c0: D-Ribose 1,5-phosphomutase | Ribose 1-phosphate <-> ribose-5-phosphate | cytosol | 5.4.2.2, 5.4.2.7 | MBOVPG45_RS01845 | -
rxn01333_c0: sedoheptulose-7-phosphate:D-glyceraldehyde-3-phosphate glyceronetransferase | D-fructose-6-phosphate + D-Erythrose4-phosphate -> Glyceraldehyde3-phosphate + Sedoheptulose7-phosphate | cytosol | 2.2.1.2 | - | -
rxn03643_c0: D-arabino-hex-3-ulose-6-phosphate formaldehyde-lyase (D-ribulose-5-phosphate-forming) | D-arabino-6-Phospho-hex-3-ulose -> Formaldehyde + D-Ribulose5-phosphate | cytosol | 4.1.2.43 | - | -

Genes: MBOVPG45_RS00595, MBOVPG45_RS03105, MBOVPG45_RS01845, deoC, MBOVPG45_RS03235, MBOVPG45_RS00650, MBOVPG45_RS03215